Fatty acid elongation in Rubinisphaera brasiliensis DSM 5305
Subsystem of KBase model GCF_000165715.2, a genome-scale metabolic model of Rubinisphaera brasiliensis DSM 5305. It holds 17 reactions and 3 genes.
The model file names no subsystems; reactions are grouped by the subsystem or pathway that their identifiers have in BiGG, VMH, KEGG or MetaCyc, so a group may be only a fragment of its pathway.

1. (S)-3-Hydroxyhexadecanoyl-CoA:NAD+ oxidoreductase, EC 1.1.1.211, 1.1.1.35
   NAD + (S)-3-Hydroxyhexadecanoyl-CoA <-> NADH + H+ + 3-Oxopalmitoyl-CoA  (cytosol)
   Genes: PLABR_RS14565

2. myristoyl-CoA:acetylCoA C-myristoyltransferase, EC 2.3.1.155, 2.3.1.16
   Acetyl-CoA + Myristoyl-CoA <-> CoA + 3-Oxopalmitoyl-CoA  (cytosol)
   Genes: PLABR_RS14570

3. Hexanoyl-CoA:acetyl-CoA C-acyltransferase, EC 2.3.1.16
   Acetyl-CoA + Hexanoyl-CoA <-> CoA + 3-Oxooctanoyl-CoA  (cytosol)
   Genes: PLABR_RS14570

4. (S)-Hydroxyoctanoyl-CoA:NAD+ oxidoreductase, EC 1.1.1.211, 1.1.1.35
   NAD + (S)-Hydroxyoctanoyl-CoA <-> NADH + H+ + 3-Oxooctanoyl-CoA  (cytosol)
   Genes: PLABR_RS14565

5. (S)-Hydroxydecanoyl-CoA hydro-lyase, EC 4.2.1.17, 4.2.1.74
   (S)-Hydroxydecanoyl-CoA <-> H2O + (2E)-Decenoyl-CoA  (cytosol)
   Genes: PLABR_RS02610 and PLABR_RS14565

6. (S)-3-Hydroxydodecanoyl-CoA hydro-lyase, EC 4.2.1.17, 4.2.1.74
   (S)-3-Hydroxydodecanoyl-CoA <-> H2O + (2E)-Dodecenoyl-CoA  (cytosol)
   Genes: PLABR_RS02610 and PLABR_RS14565

7. (S)-3-Hydroxytetradecanoyl-CoA:NAD+ oxidoreductase, EC 1.1.1.211, 1.1.1.35
   NAD + (S)-3-Hydroxytetradecanoyl-CoA <-> NADH + H+ + 3-Oxotetradecanoyl-CoA  (cytosol)
   Genes: PLABR_RS14565

8. Lauroyl-CoA:acetyl-CoA C-acyltransferase, EC 2.3.1.16
   Acetyl-CoA + Lauroyl-CoA <-> CoA + 3-Oxotetradecanoyl-CoA  (cytosol)
   Genes: PLABR_RS14570

9. (S)-3-Hydroxyhexadecanoyl-CoA hydro-lyase, EC 4.2.1.17, 4.2.1.74
   (S)-3-Hydroxyhexadecanoyl-CoA <-> H2O + (2E)-Hexadecenoyl-CoA  (cytosol)
   Genes: PLABR_RS02610 and PLABR_RS14565

10. (S)-Hydroxydecanoyl-CoA:NAD+ oxidoreductase, EC 1.1.1.211, 1.1.1.35
   NAD + (S)-Hydroxydecanoyl-CoA <-> NADH + H+ + 3-Oxodecanoyl-CoA  (cytosol)
   Genes: PLABR_RS14565

11. Octanoyl-CoA:acetyl-CoA C-acyltransferase, EC 2.3.1.16
   Acetyl-CoA + Octanoyl-CoA <-> CoA + 3-Oxodecanoyl-CoA  (cytosol)
   Genes: PLABR_RS14570

12. (S)-Hydroxyoctanoyl-CoA hydro-lyase, EC 4.2.1.17, 4.2.1.74
   (S)-Hydroxyoctanoyl-CoA <-> H2O + (2E)-Octenoyl-CoA  (cytosol)
   Genes: PLABR_RS02610 and PLABR_RS14565

13. Decanoyl-CoA:acetyl-CoA C-acyltransferase, EC 2.3.1.16
   Acetyl-CoA + Decanoyl-CoA <-> CoA + 3-Oxododecanoyl-CoA  (cytosol)
   Genes: PLABR_RS14570

14. (S)-3-Hydroxydodecanoyl-CoA:NAD+ oxidoreductase, EC 1.1.1.211, 1.1.1.35
   NAD + (S)-3-Hydroxydodecanoyl-CoA <-> NADH + H+ + 3-Oxododecanoyl-CoA  (cytosol)
   Genes: PLABR_RS14565

15. (S)-Hydroxyhexanoyl-CoA:NAD+ oxidoreductase, EC 1.1.1.211, 1.1.1.35
   NAD + (S)-Hydroxyhexanoyl-CoA <-> NADH + H+ + 3-Oxohexanoyl-CoA  (cytosol)
   Genes: PLABR_RS14565

16. butanoyl-CoA:acetyl-CoA C-butanoyltransferase, EC 2.3.1.16, 2.3.1.9
   Acetyl-CoA + Butyryl-CoA <-> CoA + 3-Oxohexanoyl-CoA  (cytosol)
   Genes: PLABR_RS14570 or PLABR_RS14570

17. (S)-3-Hydroxytetradecanoyl-CoA hydro-lyase, EC 4.2.1.17, 4.2.1.74
   (S)-3-Hydroxytetradecanoyl-CoA <-> H2O + (2E)-Tetradecenoyl-CoA  (cytosol)
   Genes: PLABR_RS02610 and PLABR_RS14565